One subsystem of Path2Models BMID000000141897, a genome-scale metabolic model of Halogeometricum borinquense (strain ATCC 700274 / DSM 11551 / JCM 10706 / PR3): 13 reactions and 25 genes.
The model assigns no subsystems; reactions are grouped by the KEGG pathway of their KEGG reaction, so a group may be only a fragment of its pathway. Arrows are two-way because the pipeline did not curate directions.

1. Acetyl-CoA:acetyl-CoA C-acetyltransferase, EC 2.3.1.16, 2.3.1.9
   CoA + acetoacetyl-CoA(4-) ⇌ 2 acetyl-CoA(4-)  (intracellular)
   Genes: HBOR_RS10650 [Hbor_22070] or HBOR_RS11510 [Hbor_23830] or HBOR_RS16150 [Hbor_33580]

2. Glutaryl-CoA:(acceptor) 2,3-oxidoreductase (decarboxylating), EC 1.3.8.6, 1.3.99.7
   CO(2) + crotonoyl-CoA(4-) + a reduced electron-transfer flavoprotein ⇌ Electron-transferring flavoprotein + glutaryl-CoA(5-)  (intracellular)
   Genes: HBOR_RS17005 [Hbor_35370]

3. L-Kynurenine hydrolase, EC 3.7.1.3
   H2O + L-kynurenine zwitterion ⇌ H(+) + anthranilate + L-alanine zwitterion  (intracellular)
   Genes: kynU [Hbor_09110] or MetaCyc_GCNS_910_MONOMER

4. Formylkynurenine hydrolase, EC 3.7.1.3
   H(+) + N-formylanthranilate + L-alanine zwitterion ⇌ N-formyl-L-kynurenine zwitterion + H2O  (intracellular)
   Genes: kynU [Hbor_09110]

5. 3-Hydroxy-L-kynurenine hydrolase, EC 3.7.1.3
   H2O + 3-hydroxy-L-kynurenine zwitterion ⇌ H(+) + L-alanine zwitterion + 3-hydroxyanthranilate  (intracellular)
   Genes: kynU [Hbor_09110] or MetaCyc_GCNS_910_MONOMER

6. R02670, EC 1.11.1.21, 1.11.1.6
   2 H(+) + 2 hydrogen peroxide + 2 superoxide + Cinnavalininate ⇌ 2 3-hydroxyanthranilate + 4 dioxygen  (intracellular)
   Genes: katG [Hbor_03690]

7. 5-hydroxyindoleacetaldehyde:oxygen oxidoreductase, EC 1.2.3.1
   H(+) + (5-hydroxyindol-3-yl)acetate + hydrogen peroxide ⇌ (5-hydroxyindol-3-yl)acetaldehyde + H2O + dioxygen  (intracellular)
   Genes: HBOR_RS09905 [Hbor_20540] or HBOR_RS18380 [Hbor_36330] or HBOR_RS17430 [Hbor_38310]

8. 5-Hydroxyindoleacetaldehyde:NAD+ oxidoreductase, EC 1.2.1.3
   2 H(+) + NADH(2-) + (5-hydroxyindol-3-yl)acetate ⇌ (5-hydroxyindol-3-yl)acetaldehyde + H2O + NAD(+)  (intracellular)
   Genes: HBOR_RS09905 [Hbor_20540] or HBOR_RS18380 [Hbor_36330] or HBOR_RS17430 [Hbor_38310] or MetaCyc_GCNS_3611_MONOMER or MetaCyc_GCNS_3529_MONOMER or MetaCyc_GCNS_3549_MONOMER or MetaCyc_GCNS_956_MONOMER or MetaCyc_GCNS_2053_MONOMER

9. Indole-3-acetaldehyde:NAD+ oxidoreductase, EC 1.2.1.3
   H2O + indole-3-acetaldehyde + NAD(+) ⇌ 2 H(+) + NADH(2-) + indole-3-acetate  (intracellular)
   Genes: HBOR_RS09905 [Hbor_20540] or HBOR_RS18380 [Hbor_36330] or HBOR_RS17430 [Hbor_38310] or MetaCyc_GCNS_3611_MONOMER or MetaCyc_GCNS_3529_MONOMER or MetaCyc_GCNS_3549_MONOMER or MetaCyc_GCNS_956_MONOMER or MetaCyc_GCNS_2053_MONOMER

10. Indole-3-acetamide amidohydrolase, EC 3.5.1.4
   H2O + indole-3-acetamide ⇌ NH4(+) + indole-3-acetate  (intracellular)
   Genes: MetaCyc_GCNS_3694_MONOMER or MetaCyc_GCNS_2262_MONOMER

11. L-tryptophan indole-lyase (deaminating; pyruvate-forming), EC 4.1.99.1
   H2O + L-tryptophan zwitterion ⇌ NH4(+) + pyruvate + indole  (intracellular)
   Genes: HBOR_RS01035 [Hbor_02170] or MetaCyc_GCNS_217_MONOMER

12. (S)-3-Hydroxybutanoyl-CoA:NAD+ oxidoreductase, EC 1.1.1.157, 1.1.1.211, 1.1.1.35
   H(+) + NADH(2-) + acetoacetyl-CoA(4-) ⇌ (S)-3-hydroxybutanoyl-CoA(4-) + NAD(+)  (intracellular)
   Genes: HBOR_RS08650 [Hbor_17950] or HBOR_RS18430 [Hbor_36430] or HBOR_RS06250 [Hbor_12940]

13. (S)-3-Hydroxybutanoyl-CoA hydro-lyase, EC 4.2.1.-, 4.2.1.116, 4.2.1.17, 4.2.1.55
   H2O + crotonoyl-CoA(4-) ⇌ (S)-3-hydroxybutanoyl-CoA(4-)  (intracellular)
   Genes: HBOR_RS06250 [Hbor_12940] or MetaCyc_GCNS_3813_MONOMER or MetaCyc_GCNS_3618_MONOMER or MetaCyc_GCNS_487_MONOMER

Subsystem: Tryptophan metabolism